Model Exported from COBRA Toolbox (hongzhonglu/yeast_GEM_multi_omics_analysis): Starch and sucrose metabolism
Organism: Saccharomyces cerevisiae S288C
7 reactions and 19 genes.

1. 1,3-beta-glucan synthase
   UDP-D-glucose -> (1->3)-beta-D-glucan + H+ + UDP  (cytoplasm)
   Genes: (RHO1 [YPR165W] and FKS1 [YLR342W]) or (RHO1 [YPR165W] and GSC2 [YGR032W]) or (RHO1 [YPR165W] and FKS3 [YMR306W])
   Note: MetaNetX ID curated (PR #220)

2. 1,6-beta-glucan synthase
   UDP-D-glucose -> (1->6)-beta-D-glucan + H+ + UDP  (cytoplasm)
   Genes: SKN1 [YGR143W] or KRE6 [YPR159W]

3. alpha,alpha-trehalose-phosphate synthase (UDP-forming)
   D-glucose 6-phosphate + UDP-D-glucose -> alpha,alpha-trehalose 6-phosphate + H+ + UDP  (cytoplasm)
   Genes: (TPS1 [YBR126C] and TPS2 [YDR074W] and TSL1 [YML100W]) or (TPS1 [YBR126C] and TPS2 [YDR074W] and TPS3 [YMR261C])
   Note: MetaNetX ID curated (PR #220)

4. trehalose-phosphatase
   alpha,alpha-trehalose 6-phosphate + H2O -> phosphate + trehalose  (cytoplasm)
   Genes: (TPS1 [YBR126C] and TPS2 [YDR074W] and TSL1 [YML100W]) or (TPS1 [YBR126C] and TPS2 [YDR074W] and TPS3 [YMR261C])

5. exo-1,3-beta-glucan glucohydrase
   (1->3)-beta-D-glucan + H2O -> D-glucose  (cytoplasm)
   Genes: EXG2 [YDR261C] or BGL2 [YGR282C] or EXG1 [YLR300W] or DSE4 [YNR067C] or SPR1 [YOR190W]

6. glycogen (starch) synthase
   UDP-D-glucose -> glycogen + H+ + UDP  (cytoplasm)
   Genes: (GSY1 [YFR015C] and GLG2 [YJL137C]) or (GSY1 [YFR015C] and GLG1 [YKR058W]) or (GLG2 [YJL137C] and GSY2 [YLR258W]) or (GLG1 [YKR058W] and GSY2 [YLR258W])
   Note: MetaNetX ID curated (PR #220) | model.S(610,399) curated (PR #222)

7. alpha-glucosidase
   H2O + 6-O-alpha-D-glucopyranosyl-D-fructofuranose -> D-fructose + D-glucose  (cytoplasm)